# Thiamine metabolism - Rickettsia massiliae AZT80
KEGG pathway rmi00730
Organism: Rickettsia massiliae AZT80 (Prokaryotes > Bacteria > Alphaproteobacteria > Rickettsia)
Derived from the reference map by orthology, which does not show that the pathway is active here.
Class: Metabolism > Metabolism of cofactors and vitamins

Reactions:
Thiamin diphosphate => Thiamin triphosphate. Thiamin diphosphate + ADP <=> Thiamin triphosphate + AMP (R11319, EC 2.7.4.3). Catalysed by adenylate kinase: adk (RMB_03025).
[Enzyme]-cysteine + L-Cysteine => [Enzyme]-S-sulfanylcysteine. [Enzyme]-cysteine + L-Cysteine <=> [Enzyme]-S-sulfanylcysteine + L-Alanine (R07460, EC 2.8.1.7). Catalysed by cysteine desulfurase: RMB_04050, RMB_04055.
